Pyrimidine metabolism - Vibrio sp. HB236076
KEGG pathway vih00240
Organism: Vibrio sp. HB236076 (Prokaryotes > Bacteria > other Gammaproteobacteria > Vibrio)
Derived from the reference map by orthology, which does not show that the pathway is active here.
Only part of this genome's gene assignments is listed here.
Class: Metabolism > Nucleotide metabolism

De novo pyrimidine biosynthesis, glutamine (+ PRPP) => UMP (module M00051, complete in this genome)
1) L-Glutamine => Carbamoyl phosphate. 2 ATP + L-Glutamine + HCO3- + H2O <=> 2 ADP + Orthophosphate + L-Glutamate + Carbamoyl phosphate (R00575, EC 6.3.5.5). Catalysed by carbamoyl-phosphate synthase large subunit: carB (AB0763_03520); carbamoyl-phosphate synthase small subunit: carA (AB0763_03515).
2) Carbamoyl phosphate => N-Carbamoyl-L-aspartate. Carbamoyl phosphate + L-Aspartate <=> Orthophosphate + N-Carbamoyl-L-aspartate (R01397, EC 2.1.3.2). Catalysed by aspartate carbamoyltransferase catalytic subunit: pyrB (AB0763_02310); aspartate carbamoyltransferase regulatory subunit: pyrI (AB0763_02305).
3) N-Carbamoyl-L-aspartate <=> (S)-Dihydroorotate. (S)-Dihydroorotate + H2O <=> N-Carbamoyl-L-aspartate (R01993, EC 3.5.2.3). Catalysed by dihydroorotase: pyrC (AB0763_15085).
4) (S)-Dihydroorotate <=> Orotate. (S)-Dihydroorotate + Quinone <=> Orotate + Hydroquinone (R01868, EC 1.3.5.2). Catalysed by dihydroorotate dehydrogenase: pyrD (AB0763_06885).
5) Orotate + 5-Phospho-alpha-D-ribose 1-diphosphate <=> Orotidine 5'-phosphate. Orotidine 5'-phosphate + Diphosphate <=> Orotate + 5-Phospho-alpha-D-ribose 1-diphosphate (R01870, EC 2.4.2.10). Catalysed by orotate phosphoribosyltransferase: pyrE (AB0763_00865).
6) Orotidine 5'-phosphate => UMP. Orotidine 5'-phosphate <=> UMP + CO2 (R00965, EC 4.1.1.23). Catalysed by orotidine-5'-phosphate decarboxylase: pyrF (AB0763_08290).

Deoxyribonucleotide biosynthesis, ADP/GDP/CDP/UDP => dATP/dGTP/dCTP/dUTP (module M00053, complete in this genome)
1) ADP => dADP. dADP + Thioredoxin disulfide + H2O <=> Thioredoxin + ADP (R02017, EC 1.17.4.1). Catalysed by ribonucleoside-diphosphate reductase alpha chain: nrdE (AB0763_07050), nrdA (AB0763_07520); ribonucleoside-diphosphate reductase beta chain: nrdF (AB0763_07045), nrdB (AB0763_07525).
2) dADP => dATP. ATP + dADP <=> ADP + dATP (R01137, EC 2.7.4.6). Catalysed by nucleoside-diphosphate kinase: ndk (AB0763_10640).
3) New starting compound: GDP => dGDP. dGDP + Thioredoxin disulfide + H2O <=> GDP + Thioredoxin (R02019, EC 1.17.4.1). Catalysed by ribonucleoside-diphosphate reductase alpha chain: nrdE, nrdA; ribonucleoside-diphosphate reductase beta chain: nrdF, nrdB.
4) dGDP => dGTP. ATP + dGDP <=> ADP + dGTP (R01857, EC 2.7.4.6). Catalysed by nucleoside-diphosphate kinase: ndk.
5) New starting compound: CDP => dCDP. dCDP + Thioredoxin disulfide + H2O <=> Thioredoxin + CDP (R02024, EC 1.17.4.1). Catalysed by ribonucleoside-diphosphate reductase alpha chain: nrdE, nrdA; ribonucleoside-diphosphate reductase beta chain: nrdF, nrdB.
6) dCDP <=> dCTP. ATP + dCDP <=> ADP + dCTP (R02326, EC 2.7.4.6). Catalysed by nucleoside-diphosphate kinase: ndk.
7) New starting compound: UDP => dUDP. dUDP + Thioredoxin disulfide + H2O <=> Thioredoxin + UDP (R02018, EC 1.17.4.1). Catalysed by ribonucleoside-diphosphate reductase alpha chain: nrdE, nrdA; ribonucleoside-diphosphate reductase beta chain: nrdF, nrdB.
8) dUDP <=> dUTP. ATP + dUDP <=> ADP + dUTP (R02331, EC 2.7.4.6). Catalysed by nucleoside-diphosphate kinase: ndk.

Pyrimidine degradation, uracil => 3-hydroxypropanoate (module M00939, partly present)
1) Uracil => (Z)-3-Ureidoacrylate peracid. Uracil + Reduced FMN + Oxygen <=> (Z)-3-Ureidoacrylate peracid + FMN (R09936, EC 1.14.99.46). Catalysed by pyrimidine oxygenase: rutA (AB0763_15630).
2) (Z)-3-Ureidoacrylate peracid => (Z)-3-Peroxyaminoacrylate. (Z)-3-Ureidoacrylate peracid + H2O <=> (Z)-3-Peroxyaminoacrylate + Carbamate (R09947, EC 3.5.1.110). Catalysed by ureidoacrylate peracid hydrolase: rutB (AB0763_15635).
3) (Z)-3-Peroxyaminoacrylate <=> Aminoacrylate (R09982). Catalysed by aminoacrylate peracid reductase: rutC (AB0763_15640).
4) Aminoacrylate => 3-Oxopropanoate. Aminoacrylate + H2O <=> 3-Oxopropanoate + Ammonia (R09983, EC 3.5.1.-). Catalysed by aminoacrylate hydrolase: rutD (AB0763_15645).
5) 3-Oxopropanoate => 3-Hydroxypropanoate. 3-Hydroxypropanoate + NADP+ <=> 3-Oxopropanoate + NADPH + H+ (R09289, EC 1.1.1.-). Catalysed by 3-hydroxy acid dehydrogenase / malonic semialdehyde reductase: AB0763_14395.

Pyrimidine deoxyribonucleotide biosynthesis, UDP => dTTP (module M00938, partly present)
1) UDP => dUDP. Reaction R02018 (nrdE, nrdA, nrdF, nrdB), as in step 7 of module M00053.
2) dUDP <=> dUTP. Reaction R02331 (ndk), as in step 8 of module M00053.
3) dUTP => dUMP. Reaction R02100.
4) dUMP => dTMP. Reaction R02101 or R06613.
5) dTMP => dTDP. ATP + dTMP <=> ADP + dTDP (R02094, EC 2.7.4.9). Catalysed by dTMP kinase: tmk (AB0763_08380).
6) dTDP <=> dTTP. ATP + dTDP <=> ADP + dTTP (R02093, EC 2.7.4.6). Catalysed by nucleoside-diphosphate kinase: ndk.

Pyrimidine ribonucleotide biosynthesis, UMP => UDP/UTP,CDP/CTP (module M00052, partly present)
1) UMP <=> UDP. ATP + UMP <=> ADP + UDP (R00158, EC 2.7.4.22). Catalysed by uridylate kinase: pyrH (AB0763_04325).
2) UDP <=> UTP. ATP + UDP <=> ADP + UTP (R00156, EC 2.7.4.6). Catalysed by nucleoside-diphosphate kinase: ndk.
3) UTP => CTP. Reaction R00571 or R00573.
4) CTP <=> CDP. ATP + CDP <=> ADP + CTP (R00570, EC 2.7.4.6). Catalysed by nucleoside-diphosphate kinase: ndk.

Further reactions
  Uracil => UMP. UMP + Diphosphate <=> Uracil + 5-Phospho-alpha-D-ribose 1-diphosphate (R00966, EC 2.4.2.9). Catalysed by uracil phosphoribosyltransferase: upp (AB0763_04480).
  UMP => Uridine. UMP + H2O <=> Uridine + Orthophosphate (R00963, EC 3.1.3.5, 3.1.3.-). Catalysed by 5'/3'-nucleotidase: surE (AB0763_11305); pyrimidine 5'-nucleotidase: yjjG (AB0763_14310).
  Uridine => UMP. ATP + Uridine <=> ADP + UMP (R00964, EC 2.7.1.48). Catalysed by uridine kinase: udk (AB0763_08470).
  UMP => Uracil. UMP + H2O <=> Uracil + D-Ribose 5-phosphate (R12955, EC 3.2.2.10). Catalysed by pyrimidine/purine-5'-nucleotide nucleosidase: ppnN (AB0763_10115).
  Uridine => UMP. UTP + Uridine <=> UDP + UMP (R00967). Catalysed by uridine kinase: udk.
  Uridine => UMP. GTP + Uridine <=> GDP + UMP (R00968, EC 2.7.1.48). Catalysed by uridine kinase: udk.
  Uridine => UMP. ITP + Uridine <=> IDP + UMP (R00970). Catalysed by uridine kinase: udk.
  Uridine <=> Uracil. Uridine + Orthophosphate <=> Uracil + alpha-D-Ribose 1-phosphate (R01876, EC 2.4.2.3). Catalysed by uridine phosphorylase: udp (AB0763_05505).
  Uridine => UMP. dGTP + Uridine <=> dGDP + UMP (R01880). Catalysed by uridine kinase: udk.
  Uridine => UMP. dTTP + Uridine <=> dTDP + UMP (R02097). Catalysed by uridine kinase: udk.
  Uridine => UMP. dCTP + Uridine <=> dCDP + UMP (R02327). Catalysed by uridine kinase: udk.
  Uridine => UMP. dUTP + Uridine <=> dUDP + UMP (R02332). Catalysed by uridine kinase: udk.
  dUMP => dUDP. ATP + dUMP <=> ADP + dUDP (R02098, EC 2.7.4.9). Catalysed by dTMP kinase: tmk.
  dUMP => Deoxyuridine. dUMP + H2O <=> Deoxyuridine + Orthophosphate (R02102, EC 3.1.3.5, 3.1.3.89, 3.1.3.-). Catalysed by 5'/3'-nucleotidase: surE; 5'-deoxynucleotidase: yfbR (AB0763_09095); pyrimidine 5'-nucleotidase: yjjG.
  Deoxyuridine <=> Uracil. Deoxyuridine + Orthophosphate <=> Uracil + 2-Deoxy-D-ribose 1-phosphate (R02484, EC 2.4.2.3, 2.4.2.4). Catalysed by uridine phosphorylase: udp; thymidine phosphorylase: deoA (AB0763_10700).
  dTMP => Thymidine. dTMP + H2O <=> Thymidine + Orthophosphate (R01569, EC 3.1.3.5, 3.1.3.89, 3.1.3.-). Catalysed by 5'/3'-nucleotidase: surE; 5'-deoxynucleotidase: yfbR; pyrimidine 5'-nucleotidase: yjjG.
  dTMP => Thymine. dTMP + H2O <=> Thymine + 2-Deoxy-D-ribose 1-phosphate (R12956, EC 3.2.2.10). Catalysed by pyrimidine/purine-5'-nucleotide nucleosidase: ppnN.
  Thymidine <=> Thymine + 2-Deoxy-D-ribose 1-phosphate. Thymidine + Orthophosphate <=> Thymine + 2-Deoxy-D-ribose 1-phosphate (R01570, EC 2.4.2.4). Catalysed by thymidine phosphorylase: deoA.
  dTTP => dTMP. dTTP + H2O <=> dTMP + Diphosphate (R11323, EC 3.6.1.9). Catalysed by nucleoside triphosphate diphosphatase: mazG (AB0763_11340).
  Ureidoacrylate => Aminoacrylate + Carbamate. Ureidoacrylate + H2O <=> Aminoacrylate + Carbamate (R09980, EC 3.5.1.110). Catalysed by ureidoacrylate peracid hydrolase: rutB.
  UTP => UMP. UTP + H2O <=> UMP + Diphosphate (R00662, EC 3.6.1.9). Catalysed by nucleoside triphosphate diphosphatase: mazG.
  UTP => dUTP. UTP + Formate <=> dUTP + CO2 + H2O (R11635, EC 1.1.98.6). Catalysed by ribonucleoside-triphosphate reductase (formate): nrdD (AB0763_16675).
  CTP => CMP. CTP + H2O <=> CMP + Diphosphate (R00515, EC 3.6.1.9). Catalysed by nucleoside triphosphate diphosphatase: mazG.
  CMP => Cytosine. CMP + H2O <=> Cytosine + D-Ribose 5-phosphate (R00510, EC 3.2.2.10). Catalysed by pyrimidine/purine-5'-nucleotide nucleosidase: ppnN.
  Cytosine => Uracil. Cytosine + H2O <=> Uracil + Ammonia (R00974, EC 3.5.4.1). Catalysed by cytosine/creatinine deaminase: codA (AB0763_10515).
  Cytidine => CMP. ATP + Cytidine <=> ADP + CMP (R00513, EC 2.7.1.48). Catalysed by uridine kinase: udk.
  CMP => Cytidine. CMP + H2O <=> Cytidine + Orthophosphate (R00511, EC 3.1.3.5, 3.1.3.-). Catalysed by 5'/3'-nucleotidase: surE; pyrimidine 5'-nucleotidase: yjjG.
  Cytidine => CMP. UTP + Cytidine <=> UDP + CMP (R00516). Catalysed by uridine kinase: udk.
  CMP <=> CDP. ATP + CMP <=> ADP + CDP (R00512, EC 2.7.4.25). Catalysed by CMP/dCMP kinase: cmk (AB0763_08315).
  dCMP => Deoxycytidine. dCMP + H2O <=> Deoxycytidine + Orthophosphate (R01664, EC 3.1.3.5, 3.1.3.89, 3.1.3.-). Catalysed by 5'/3'-nucleotidase: surE; 5'-deoxynucleotidase: yfbR; pyrimidine 5'-nucleotidase: yjjG.
  dCMP <=> dCDP. ATP + dCMP <=> ADP + dCDP (R01665, EC 2.7.4.25). Catalysed by CMP/dCMP kinase: cmk.
  2'-Deoxy-5-hydroxymethylcytidine-5'-diphosphate => 2'-Deoxy-5-hydroxymethylcytidine-5'-triphosphate. 2'-Deoxy-5-hydroxymethylcytidine-5'-diphosphate + ATP <=> 2'-Deoxy-5-hydroxymethylcytidine-5'-triphosphate + ADP (R00139, EC 2.7.4.6). Catalysed by nucleoside-diphosphate kinase: ndk.
  Deoxycytidine => Deoxyuridine. Deoxycytidine + H2O <=> Deoxyuridine + Ammonia (R02485, EC 3.5.4.5). Catalysed by cytidine deaminase: cdd (AB0763_07285).
  Cytidine => CMP. GTP + Cytidine <=> GDP + CMP (R00517, EC 2.7.1.48). Catalysed by uridine kinase: udk.
  Cytidine => CMP. dATP + Cytidine <=> dADP + CMP (R01548). Catalysed by uridine kinase: udk.
  Cytidine => Uridine. Cytidine + H2O <=> Uridine + Ammonia (R01878, EC 3.5.4.5). Catalysed by cytidine deaminase: cdd.
  Cytidine => CMP. dGTP + Cytidine <=> dGDP + CMP (R02091). Catalysed by uridine kinase: udk.
  Cytidine => CMP. dCTP + Cytidine <=> dCDP + CMP (R02371). Catalysed by uridine kinase: udk.
  Cytidine => CMP. dUTP + Cytidine <=> dUDP + CMP (R02372). Catalysed by uridine kinase: udk.
  CTP => dCTP. CTP + Formate <=> dCTP + CO2 + H2O (R11636, EC 1.1.98.6). Catalysed by ribonucleoside-triphosphate reductase (formate): nrdD.
  5-Methylcytosine => Thymine. 5-Methylcytosine + H2O <=> Thymine + Ammonia (R01411, EC 3.5.4.1). Catalysed by cytosine/creatinine deaminase: codA.
  2',3'-Cyclic UMP => 3'-UMP. 2',3'-Cyclic UMP + H2O <=> 3'-UMP (R03538, EC 3.1.4.16). Catalysed by 2',3'-cyclic-nucleotide 2'-phosphodiesterase / 3'-nucleotidase: cpdB (AB0763_10400).
  3'-UMP => Uridine. 3'-UMP + H2O <=> Uridine + Orthophosphate (R01877, EC 3.1.3.6). Catalysed by 2',3'-cyclic-nucleotide 2'-phosphodiesterase / 3'-nucleotidase: cpdB; 5'/3'-nucleotidase: surE.
  2',3'-Cyclic CMP => 3'-CMP. 2',3'-Cyclic CMP + H2O <=> 3'-CMP (R03929, EC 3.1.4.16). Catalysed by 2',3'-cyclic-nucleotide 2'-phosphodiesterase / 3'-nucleotidase: cpdB.
  3'-CMP => Cytidine. 3'-CMP + H2O <=> Cytidine + Orthophosphate (R02370, EC 3.1.3.6). Catalysed by 2',3'-cyclic-nucleotide 2'-phosphodiesterase / 3'-nucleotidase: cpdB; 5'/3'-nucleotidase: surE.

Modules complete in this genome
  De novo pyrimidine biosynthesis, glutamine (+ PRPP) => UMP (M00051)
  Deoxyribonucleotide biosynthesis, ADP/GDP/CDP/UDP => dATP/dGTP/dCTP/dUTP (M00053)
